Cardiolipin Biosynthesis CL(14:0/16:0/i-20:0/24:0) (SMP0200082)

Organism: Homo sapiens
Category: Metabolic

Summary
Cardiolipin (CL) is an important component of the inner mitochondrial membrane where it constitutes about 20% of the total lipid composition. It is essential for the optimal function of numerous enzymes that are involved in mitochondrial energy metabolism (Wikipedia). Cardiolipin biosynthesis occurs mainly in the mitochondria, but there also exists an alternative synthesis route for CDP-diacylglycerol that takes place in the endoplasmic reticulum. This second route may supplement this pathway. All membrane-localized enzymes are coloured dark green in the image. First, dihydroxyacetone phosphate (or glycerone phosphate) from glycolysis is used by the cytosolic enzyme glycerol-3-phosphate dehydrogenase [NAD(+)] to synthesize sn-glycerol 3-phosphate. Second, the mitochondrial outer membrane enzyme glycerol-3-phosphate acyltransferase esterifies an acyl-group to the sn-1 position of sn-glycerol 3-phosphate to form 1-acyl-sn-glycerol 3-phosphate (lysophosphatidic acid or LPA). Third, the enzyme 1-acyl-sn-glycerol-3-phosphate acyltransferase converts LPA into phosphatidic acid (PA or 1,2-diacyl-sn-glycerol 3-phosphate) by esterifying an acyl-group to the sn-2 position of the glycerol backbone. PA is then transferred to the inner mitochondrial membrane to continue cardiolipin synthesis. Fourth, magnesium-dependent phosphatidate cytidylyltransferase catalyzes the conversion of PA into CDP-diacylglycerol. Fifth, CDP-diacylglycerol--glycerol-3-phosphate 3-phosphatidyltransferase synthesizes phosphatidylglycerophosphate (PGP). Sixth, phosphatidylglycerophosphatase and protein-tyrosine phosphatase dephosphorylates PGP to form phosphatidylglycerol (PG). Last, cardiolipin synthase catalyzes the synthesis of cardiolipin by transferring a phosphatidyl group from a second CDP-diacylglycerol to PG. It requires a divalent metal cation cofactor.

References
PMID 16678169, PMID 21173190, PMID 22409430, PMID 18238778, PMID 24549054, PMID 7772607, PMID 14702039, PMID 17974005